Model Exported from COBRA Toolbox (emilpaulitz/PCM): MetaCyc:adenosine ribonucleotides de novo biosynthesis
Organism: an organism or community that the file does not name
3 reactions and 5 genes.

- Guanosine triphosphate + Aspartate + Inosine 5-Monophosphate => Orthophosphate + Guanosine diphosphate + 2 H+, proton + adenylo-succinate in the chloroplast. IMP_L-Aspartate ligase (EC 6.3.4.4), encoded by LOC542334.
- adenylo-succinate => Adenosine 5-monophosphate + Fumarate in the chloroplast. N6-(1,2-dicarboxyethyl)AMP AMP-lyase (fumarate-forming) (EC 4.3.2.2), encoded by LOC100193777.
- Adenosine 5-triphosphate + Adenosine 5-monophosphate <=> 2 Adenosine 5-diphosphate in the chloroplast. ATP:AMP phosphotransferase (EC 2.7.4.3), encoded by LOC100280768 or LOC100281242 or LOC100382527.

Genes: LOC100280768, LOC100281242, LOC100382527, LOC100193777, LOC542334